Phospholipid Biosynthesis CL(18:1(9Z)/16:0/14:0/14:0) (SMP0001595, PW001580)

Organism: Escherichia coli
Category: Metabolite Pathway / Metabolic

Reactions and transport:
1. PGP(18:1(9Z)/16:0) + Water => PG(18:1(9Z)/16:0) + Phosphate; catalysed by phosphatidylglycerophosphatase (pgpB, pgpA); EC 3.1.3.27
2. Dihydroxyacetone phosphate + Hydrogen Ion + NADPH => NADP + Glycerol 3-phosphate; catalysed by glycerol-3-phosphate dehydrogenase (aerobic) (gpsA); EC 1.1.1.94
3. Acyl carrier protein (acpP) + Glycerol 3-phosphate => Acyl carrier protein (acpP) + LPA(18:1(9Z)/0:0); catalysed by Glycerol-3-phosphate acyltransferase (plsB)
4. LPA(18:1(9Z)/0:0) + Stearoyl-CoA => Coenzyme A + DG(19:1(9Z)/18:1(9Z)/0:0); catalysed by 1-acyl-sn-glycerol-3-phosphate acyltransferase (plsC)
5. Cytidine triphosphate + Hydrogen Ion + DG(19:1(9Z)/18:1(9Z)/0:0) => CDP-DG(19:1(9Z)/18:1(9Z)) + Pyrophosphate; catalysed by Phosphatidate cytidylyltransferase (cdsA)
6. CDP-DG(19:1(9Z)/18:1(9Z)) + Glycerol 3-phosphate => Cytidine monophosphate + Hydrogen Ion + PGP(18:1(9Z)/18:1(9Z)); catalysed by CDP-diacylglycerol--glycerol-3-phosphate 3-phosphatidyltransferase (pgsA)
7. CDP-DG(19:1(9Z)/18:1(9Z)) + L-Serine => Cytidine monophosphate + Hydrogen Ion + PS(19:iso/18:1(9Z)); catalysed by CDP-diacylglycerol--serine O-phosphatidyltransferase (pssA)
8. Acyl carrier protein (acpP) + LPA(18:1(9Z)/0:0) => Acyl carrier protein (acpP) + DG(19:1(9Z)/18:1(9Z)/0:0); catalysed by 1-acyl-sn-glycerol-3-phosphate acyltransferase (plsC)
9. Octadecenoyl-CoA (N-C18:1CoA) + Glycerol 3-phosphate => Coenzyme A + LPA(18:1(9Z)/0:0); catalysed by Glycerol-3-phosphate acyltransferase (plsB)
10. PS(14:0/14:0) + Hydrogen Ion => Carbon dioxide + PE(14:0/14:0); catalysed by Phosphatidylserine decarboxylase proenzyme (psd); EC 4.1.1.65
11. PE(14:0/14:0) + PG(18:1(9Z)/16:0) => Ethanolamine + CL(18:1(9Z)/16:0/14:0/14:0); catalysed by cardiolipin synthase c (clsC)

Linked pathways:
glycolysis and pyruvate dehydrogenase (SMP00807)

Proteins:
1-acyl-sn-glycerol-3-phosphate acyltransferase (plsC, P26647); Glycerol-3-phosphate dehydrogenase [NAD(P)+] (gpsA, P0A6S7); Phosphatidylglycerophosphatase A (pgpA, P18200); CDP-diacylglycerol--serine O-phosphatidyltransferase (pssA, P23830); Acyl carrier protein (acpP, P0A6A8); Glycerol-3-phosphate acyltransferase (plsB, P0A7A7); CDP-diacylglycerol--glycerol-3-phosphate 3-phosphatidyltransferase (pgsA, P0ABF8); cardiolipin synthase c (clsC, P75919); Phosphatidate cytidylyltransferase (cdsA, P0ABG1); Phosphatidylserine decarboxylase proenzyme (psd, P0A8K1); Phosphatidylglycerophosphatase B (pgpB, P0A924)

Metabolites:
CDP-DG(19:1(9Z)/18:1(9Z)); CL(18:1(9Z)/16:0/14:0/14:0); Carbon dioxide; Coenzyme A; Cytidine monophosphate; Cytidine triphosphate; DG(19:1(9Z)/18:1(9Z)/0:0); Dihydroxyacetone phosphate; Ethanolamine; Glycerol 3-phosphate; Hydrogen Ion; L-Serine; LPA(18:1(9Z)/0:0); NADP; NADPH; Octadecenoyl-CoA (N-C18:1CoA); PE(14:0/14:0); PG(18:1(9Z)/16:0); PGP(18:1(9Z)/16:0); PGP(18:1(9Z)/18:1(9Z)); PS(14:0/14:0); PS(19:iso/18:1(9Z)); Phosphate; Pyrophosphate; Stearoyl-CoA; Water

Summary:
Phospholipids are membrane components in E. coli. The major phospholipids of E. coli are phosphatidylethanolamine, phosphatidylglycerol, and cardiolipin. All phospholipids contain sn-glycerol-3-phosphate esterified with fatty acids at the sn-1 and sn-2 positions. The reaction starts from a glycerone phosphate (dihydroxyacetone phosphate) produced in glycolysis. The glycerone phosphate is transformed into an sn-glycerol 3-phosphate (glycerol 3 phosphate) by NADPH-driven glycerol-3-phosphate dehydrogenase. sn-Glycerol 3-phosphate is transformed to a 1-acyl-sn-glycerol 3-phosphate (lysophosphatidic acid). This can be achieved by an sn-glycerol-3-phosphate acyltransferase that interacts either with a long-chain acyl-CoA or with an acyl-[acp]. The 1-acyl-sn-glycerol 3-phosphate is transformed into a 1,2-diacyl-sn-glycerol 3-phosphate (phosphatidic acid) through a 1-acylglycerol-3-phosphate O-acyltransferase. This compound is then converted into a CPD-diacylglycerol through a CTP phosphatidate cytididyltransferase. CPD-diacylglycerol can be transformed either into an L-1-phosphatidylserine or an L-1-phosphatidylglycerol-phosphate through a phosphatidylserine synthase or a phosphatidylglycerophosphate synthase, respectively. The L-1-phosphatidylserine transforms into L-1-phosphatidylethanolamine through a phosphatidylserine decarboxylase. On the other hand, L-1-phosphatidylglycerol-phosphate gets transformed into an L-1-phosphatidyl-glycerol through a phosphatidylglycerophosphatase. These 2 products combine to produce a cardiolipin and an ethanolamine. The L-1 phosphatidyl-glycerol can also interact with cardiolipin synthase resulting in a glycerol and a cardiolipin.

References:
PMID 26443744, PMID 8041620, PMID 9278503, PMID 16738553, PMID 10074094, PMID 6251087, PMID 6997313, PMID 1557036, PMID 2995358, PMID 2002065, PMID 9205837, PMID 3042771, PMID 7610040, PMID 3003065, PMID 8195097, PMID 9097040, PMID 2846511, PMID 8940025